Transport reactions in Homo sapiens (part 9 of 21)
Subsystem of blankName (saracardoso/Metabolic_Models), a genome-scale metabolic model of Homo sapiens. It holds 4034 reactions and 586 genes.

1330. MAR06269
   prostaglandin E3 [cytosol] -> prostaglandin E3 [extracellular]
   Evidence: PMID 12883891, 12856180, 11023036, 1554704, 18021224, 4553030, 793184, 8725559, 8781017, 12739169 Closed in the default model.

1331. MAR06194
   HCO3- [cytosol] + prostaglandin E3 [extracellular] + S-glutathionyl-2-4-dinitrobenzene [cytosol] -> HCO3- [extracellular] + prostaglandin E3 [cytosol] + S-glutathionyl-2-4-dinitrobenzene [extracellular]
   Genes: SLCO1B1
   Evidence: PMID 14579113, 11076396 Closed in the default model.

1332. Transport of Prostaglandin E3, Intracellular
   prostaglandin E3 [nucleus] <-> prostaglandin E3 [cytosol]

1333. MAR06195
   HCO3- [cytosol] + prostaglandin E3 [extracellular] + S-glutathionyl-ethacrynic acid [cytosol] -> HCO3- [extracellular] + prostaglandin E3 [cytosol] + S-glutathionyl-ethacrynic acid [extracellular]
   Genes: SLCO1B1
   Evidence: PMID 14579113, 11076396 Closed in the default model.

1334. MAR06234
   GSH [cytosol] + HCO3- [cytosol] + prostaglandin E3 [extracellular] -> GSH [extracellular] + HCO3- [extracellular] + prostaglandin E3 [cytosol]
   Genes: SLCO2A1
   Evidence: PMID 11076394, 11076396, 14579113 Closed in the default model.

1335. MAR05446
   ATP [cytosol] + H2O [cytosol] + urate [cytosol] -> ADP [cytosol] + H+ [cytosol] + Pi [cytosol] + urate [extracellular]
   Genes: ABCC4
   Evidence: PMID 16586096 Closed in the default model.

1336. MAR09198
   urate [extracellular] -> urate [cytosol]
   Genes: SLC2A9 Closed in the default model.

1337. MAR06017
   propanoate [cytosol] + pyruvate [extracellular] -> propanoate [extracellular] + pyruvate [cytosol]
   Genes: SLC16A8 or SLC16A6 or SLC16A7 or SLC16A3 or SLC16A1 or SLC16A4 or SLC16A5
   Evidence: PMID 12739169 Closed in the default model.

1338. MAR06010
   2-hydroxybutyrate [cytosol] + propanoate [extracellular] -> 2-hydroxybutyrate [extracellular] + propanoate [cytosol]
   Genes: SLC16A8 or SLC16A6 or SLC16A7 or SLC16A3 or SLC16A1 or SLC16A4 or SLC16A5
   Evidence: PMID 12739169 Closed in the default model.

1339. MAR06044
   propanoate [cytosol] + retinoate [extracellular] -> propanoate [extracellular] + retinoate [cytosol]
   Genes: SLC16A8 or SLC16A6 or SLC16A7 or SLC16A3 or SLC16A1 or SLC16A4 or SLC16A5
   Evidence: PMID 12739169 Closed in the default model.

1340. MAR06045
   (R)-3-hydroxybutanoate [cytosol] + propanoate [extracellular] -> (R)-3-hydroxybutanoate [extracellular] + propanoate [cytosol]
   Genes: SLC16A8 or SLC16A6 or SLC16A7 or SLC16A3 or SLC16A1 or SLC16A4 or SLC16A5
   Evidence: PMID 12739169 Closed in the default model.

1341. Propionate Transport, Diffusion
   propanoate [cytosol] -> propanoate [mitochondria]
   Evidence: PMID 8135845 Closed in the default model.

1342. Propionate Transport, Diffusion
   propanoate [extracellular] -> propanoate [cytosol]
   Evidence: PMID 8135845 Closed in the default model.

1343. Propionate Transport by Smct1
   Na+ [extracellular] + propanoate [extracellular] -> Na+ [cytosol] + propanoate [cytosol]
   Genes: SLC5A8 Closed in the default model.

1344. MAR08721
   retinoate [cytosol] -> retinoate [extracellular] Closed in the default model.

1345. MAR06013
   2-hydroxybutyrate [cytosol] + retinoate [extracellular] -> 2-hydroxybutyrate [extracellular] + retinoate [cytosol]
   Genes: SLC16A8 or SLC16A6 or SLC16A7 or SLC16A3 or SLC16A1 or SLC16A4 or SLC16A5
   Evidence: PMID 12739169 Closed in the default model.

1346. MAR08722
   retinoate [cytosol] -> retinoate [endoplasmic reticulum] Closed in the default model.

1347. MAR06168
   HCO3- [cytosol] + prostaglandin A2 [extracellular] + S-glutathionyl-ethacrynic acid [cytosol] -> HCO3- [extracellular] + prostaglandin A2 [cytosol] + S-glutathionyl-ethacrynic acid [extracellular]
   Genes: SLCO1B1
   Evidence: PMID 14579113, 11076396 Closed in the default model.

1348. MAR06225
   GSH [cytosol] + HCO3- [cytosol] + prostaglandin A2 [extracellular] -> GSH [extracellular] + HCO3- [extracellular] + prostaglandin A2 [cytosol]
   Genes: SLCO2A1
   Evidence: PMID 11076394, 11076396, 14579113 Closed in the default model.

1349. MAR06169
   glutathionyl-leukotriene C4 [cytosol] + HCO3- [cytosol] + prostaglandin B1 [extracellular] -> glutathionyl-leukotriene C4 [extracellular] + HCO3- [extracellular] + prostaglandin B1 [cytosol]
   Genes: SLCO1B1
   Evidence: PMID 14579113, 11076396 Closed in the default model.

1350. MAR06261
   prostaglandin B1 [cytosol] -> prostaglandin B1 [extracellular]
   Genes: SLC22A10
   Evidence: PMID 12883891, 12856180, 11023036, 1554704, 18021224, 4553030, 793184, 8725559, 8781017, 12739169 Closed in the default model.

1351. MAR06170
   HCO3- [cytosol] + prostaglandin B1 [extracellular] + S-glutathionyl-2-4-dinitrobenzene [cytosol] -> HCO3- [extracellular] + prostaglandin B1 [cytosol] + S-glutathionyl-2-4-dinitrobenzene [extracellular]
   Genes: SLCO1B1
   Evidence: PMID 14579113, 11076396 Closed in the default model.

1352. MAR06171
   HCO3- [cytosol] + prostaglandin B1 [extracellular] + S-glutathionyl-ethacrynic acid [cytosol] -> HCO3- [extracellular] + prostaglandin B1 [cytosol] + S-glutathionyl-ethacrynic acid [extracellular]
   Genes: SLCO1B1
   Evidence: PMID 14579113, 11076396 Closed in the default model.

1353. MAR06226
   GSH [cytosol] + HCO3- [cytosol] + prostaglandin B1 [extracellular] -> GSH [extracellular] + HCO3- [extracellular] + prostaglandin B1 [cytosol]
   Genes: SLCO2A1
   Evidence: PMID 11076394, 11076396, 14579113 Closed in the default model.

1354. MAR06172
   glutathionyl-leukotriene C4 [cytosol] + HCO3- [cytosol] + prostaglandin B2 [extracellular] -> glutathionyl-leukotriene C4 [extracellular] + HCO3- [extracellular] + prostaglandin B2 [cytosol]
   Genes: SLCO1B1
   Evidence: PMID 14579113, 11076396 Closed in the default model.

1355. MAR06262
   prostaglandin B2 [cytosol] <-> prostaglandin B2 [extracellular]
   Genes: SLC22A10
   Evidence: PMID 12883891, 12856180, 11023036, 1554704, 18021224, 4553030, 793184, 8725559, 8781017, 12739169

1356. MAR06173
   HCO3- [cytosol] + prostaglandin B2 [extracellular] + S-glutathionyl-2-4-dinitrobenzene [cytosol] -> HCO3- [extracellular] + prostaglandin B2 [cytosol] + S-glutathionyl-2-4-dinitrobenzene [extracellular]
   Genes: SLCO1B1
   Evidence: PMID 14579113, 11076396 Closed in the default model.

1357. MAR06174
   HCO3- [cytosol] + prostaglandin B2 [extracellular] + S-glutathionyl-ethacrynic acid [cytosol] -> HCO3- [extracellular] + prostaglandin B2 [cytosol] + S-glutathionyl-ethacrynic acid [extracellular]
   Genes: SLCO1B1
   Evidence: PMID 14579113, 11076396 Closed in the default model.

1358. MAR06227
   GSH [cytosol] + HCO3- [cytosol] + prostaglandin B2 [extracellular] -> GSH [extracellular] + HCO3- [extracellular] + prostaglandin B2 [cytosol]
   Genes: SLCO2A1
   Evidence: PMID 11076394, 11076396, 14579113 Closed in the default model.

1359. MAR06175
   glutathionyl-leukotriene C4 [cytosol] + HCO3- [cytosol] + prostaglandin C1 [extracellular] -> glutathionyl-leukotriene C4 [extracellular] + HCO3- [extracellular] + prostaglandin C1 [cytosol]
   Genes: SLCO1B1
   Evidence: PMID 14579113, 11076396 Closed in the default model.

1360. MAR06263
   prostaglandin C1 [cytosol] -> prostaglandin C1 [extracellular]
   Genes: SLC22A10
   Evidence: PMID 12883891, 12856180, 11023036, 1554704, 18021224, 4553030, 793184, 8725559, 8781017, 12739169 Closed in the default model.

1361. MAR06176
   HCO3- [cytosol] + prostaglandin C1 [extracellular] + S-glutathionyl-2-4-dinitrobenzene [cytosol] -> HCO3- [extracellular] + prostaglandin C1 [cytosol] + S-glutathionyl-2-4-dinitrobenzene [extracellular]
   Genes: SLCO1B1
   Evidence: PMID 14579113, 11076396 Closed in the default model.

1362. MAR06177
   HCO3- [cytosol] + prostaglandin C1 [extracellular] + S-glutathionyl-ethacrynic acid [cytosol] -> HCO3- [extracellular] + prostaglandin C1 [cytosol] + S-glutathionyl-ethacrynic acid [extracellular]
   Genes: SLCO1B1
   Evidence: PMID 14579113, 11076396 Closed in the default model.

1363. MAR06228
   GSH [cytosol] + HCO3- [cytosol] + prostaglandin C1 [extracellular] -> GSH [extracellular] + HCO3- [extracellular] + prostaglandin C1 [cytosol]
   Genes: SLCO2A1
   Evidence: PMID 11076394, 11076396, 14579113 Closed in the default model.

1364. MAR06178
   glutathionyl-leukotriene C4 [cytosol] + HCO3- [cytosol] + prostaglandin C2 [extracellular] -> glutathionyl-leukotriene C4 [extracellular] + HCO3- [extracellular] + prostaglandin C2 [cytosol]
   Genes: SLCO1B1
   Evidence: PMID 14579113, 11076396 Closed in the default model.

1365. MAR06264
   prostaglandin C2 [cytosol] -> prostaglandin C2 [extracellular]
   Genes: SLC22A10
   Evidence: PMID 12883891, 12856180, 11023036, 1554704, 18021224, 4553030, 793184, 8725559, 8781017, 12739169 Closed in the default model.

1366. MAR06179
   HCO3- [cytosol] + prostaglandin C2 [extracellular] + S-glutathionyl-2-4-dinitrobenzene [cytosol] -> HCO3- [extracellular] + prostaglandin C2 [cytosol] + S-glutathionyl-2-4-dinitrobenzene [extracellular]
   Genes: SLCO1B1
   Evidence: PMID 14579113, 11076396 Closed in the default model.

1367. MAR06180
   HCO3- [cytosol] + prostaglandin C2 [extracellular] + S-glutathionyl-ethacrynic acid [cytosol] -> HCO3- [extracellular] + prostaglandin C2 [cytosol] + S-glutathionyl-ethacrynic acid [extracellular]
   Genes: SLCO1B1
   Evidence: PMID 14579113, 11076396 Closed in the default model.

1368. MAR06229
   GSH [cytosol] + HCO3- [cytosol] + prostaglandin C2 [extracellular] -> GSH [extracellular] + HCO3- [extracellular] + prostaglandin C2 [cytosol]
   Genes: SLCO2A1
   Evidence: PMID 11076394, 11076396, 14579113 Closed in the default model.

1369. MAR06181
   glutathionyl-leukotriene C4 [cytosol] + HCO3- [cytosol] + prostaglandin D1 [extracellular] -> glutathionyl-leukotriene C4 [extracellular] + HCO3- [extracellular] + prostaglandin D1 [cytosol]
   Genes: SLCO1B1
   Evidence: PMID 14579113, 11076396 Closed in the default model.

1370. MAR06265
   prostaglandin D1 [cytosol] -> prostaglandin D1 [extracellular]
   Genes: SLC22A10
   Evidence: PMID 12883891, 12856180, 11023036, 1554704, 18021224, 4553030, 793184, 8725559, 8781017, 12739169 Closed in the default model.

1371. MAR06182
   HCO3- [cytosol] + prostaglandin D1 [extracellular] + S-glutathionyl-2-4-dinitrobenzene [cytosol] -> HCO3- [extracellular] + prostaglandin D1 [cytosol] + S-glutathionyl-2-4-dinitrobenzene [extracellular]
   Genes: SLCO1B1
   Evidence: PMID 14579113, 11076396 Closed in the default model.

1372. MAR06183
   HCO3- [cytosol] + prostaglandin D1 [extracellular] + S-glutathionyl-ethacrynic acid [cytosol] -> HCO3- [extracellular] + prostaglandin D1 [cytosol] + S-glutathionyl-ethacrynic acid [extracellular]
   Genes: SLCO1B1
   Evidence: PMID 14579113, 11076396 Closed in the default model.

1373. MAR06230
   GSH [cytosol] + HCO3- [cytosol] + prostaglandin D1 [extracellular] -> GSH [extracellular] + HCO3- [extracellular] + prostaglandin D1 [cytosol]
   Genes: SLCO2A1
   Evidence: PMID 11076394, 11076396, 14579113 Closed in the default model.

1374. MAR06184
   glutathionyl-leukotriene C4 [cytosol] + HCO3- [cytosol] + prostaglandin D2 [extracellular] -> glutathionyl-leukotriene C4 [extracellular] + HCO3- [extracellular] + prostaglandin D2 [cytosol]
   Genes: SLCO1B1
   Evidence: PMID 14579113, 11076396 Closed in the default model.

1375. MAR01331
   prostaglandin D2 [cytosol] <-> prostaglandin D2 [endoplasmic reticulum]

1376. MAR06187
   glutathionyl-leukotriene C4 [cytosol] + HCO3- [cytosol] + prostaglandin D3 [extracellular] -> glutathionyl-leukotriene C4 [extracellular] + HCO3- [extracellular] + prostaglandin D3 [cytosol]
   Genes: SLCO1B1
   Evidence: PMID 14579113, 11076396 Closed in the default model.

1377. MAR06267
   prostaglandin D3 [cytosol] -> prostaglandin D3 [extracellular]
   Genes: SLC22A10
   Evidence: PMID 12883891, 12856180, 11023036, 1554704, 18021224, 4553030, 793184, 8725559, 8781017, 12739169 Closed in the default model.

1378. MAR06188
   HCO3- [cytosol] + prostaglandin D3 [extracellular] + S-glutathionyl-2-4-dinitrobenzene [cytosol] -> HCO3- [extracellular] + prostaglandin D3 [cytosol] + S-glutathionyl-2-4-dinitrobenzene [extracellular]
   Genes: SLCO1B1
   Evidence: PMID 14579113, 11076396 Closed in the default model.

1379. MAR06189
   HCO3- [cytosol] + prostaglandin D3 [extracellular] + S-glutathionyl-ethacrynic acid [cytosol] -> HCO3- [extracellular] + prostaglandin D3 [cytosol] + S-glutathionyl-ethacrynic acid [extracellular]
   Genes: SLCO1B1
   Evidence: PMID 14579113, 11076396 Closed in the default model.

1380. MAR06232
   GSH [cytosol] + HCO3- [cytosol] + prostaglandin D3 [extracellular] -> GSH [extracellular] + HCO3- [extracellular] + prostaglandin D3 [cytosol]
   Genes: SLCO2A1
   Evidence: PMID 11076394, 11076396, 14579113 Closed in the default model.

1381. MAR06190
   glutathionyl-leukotriene C4 [cytosol] + HCO3- [cytosol] + prostaglandin E1 [extracellular] -> glutathionyl-leukotriene C4 [extracellular] + HCO3- [extracellular] + prostaglandin E1 [cytosol]
   Genes: SLCO1B1
   Evidence: PMID 14579113, 11076396 Closed in the default model.

1382. MAR08934
   ATP [cytosol] + H2O [cytosol] + prostaglandin E1 [cytosol] -> ADP [cytosol] + H+ [cytosol] + Pi [cytosol] + prostaglandin E1 [extracellular]
   Genes: ABCC4 Closed in the default model.

1383. MAR06191
   HCO3- [cytosol] + prostaglandin E1 [extracellular] + S-glutathionyl-2-4-dinitrobenzene [cytosol] -> HCO3- [extracellular] + prostaglandin E1 [cytosol] + S-glutathionyl-2-4-dinitrobenzene [extracellular]
   Genes: SLCO1B1
   Evidence: PMID 14579113, 11076396 Closed in the default model.

1384. MAR06192
   HCO3- [cytosol] + prostaglandin E1 [extracellular] + S-glutathionyl-ethacrynic acid [cytosol] -> HCO3- [extracellular] + prostaglandin E1 [cytosol] + S-glutathionyl-ethacrynic acid [extracellular]
   Genes: SLCO1B1
   Evidence: PMID 14579113, 11076396 Closed in the default model.

1385. MAR06233
   GSH [cytosol] + HCO3- [cytosol] + prostaglandin E1 [extracellular] -> GSH [extracellular] + HCO3- [extracellular] + prostaglandin E1 [cytosol]
   Genes: SLCO2A1
   Evidence: PMID 11076394, 11076396, 14579113 Closed in the default model.

1386. MAR06268
   prostaglandin E1 [extracellular] -> prostaglandin E1 [cytosol]
   Genes: SLCO2A1 or SLCO3A1
   Evidence: PMID 12883891, 12856180, 11023036, 1554704, 18021224, 4553030, 793184, 8725559, 8781017, 12739169

1387. MAR08933
   HCO3- [cytosol] + prostaglandin E1 [extracellular] -> HCO3- [extracellular] + prostaglandin E1 [cytosol]
   Genes: SLCO2A1 Closed in the default model.

1388. MAR06196
   glutathionyl-leukotriene C4 [cytosol] + HCO3- [cytosol] + prostaglandin F1alpha [extracellular] -> glutathionyl-leukotriene C4 [extracellular] + HCO3- [extracellular] + prostaglandin F1alpha [cytosol]
   Genes: SLCO1B1
   Evidence: PMID 14579113, 11076396 Closed in the default model.

1389. MAR06270
   prostaglandin F1alpha [cytosol] <-> prostaglandin F1alpha [extracellular]
   Genes: SLC22A10
   Evidence: PMID 12883891, 12856180, 11023036, 1554704, 18021224, 4553030, 793184, 8725559, 8781017, 12739169

1390. MAR06197
   HCO3- [cytosol] + prostaglandin F1alpha [extracellular] + S-glutathionyl-2-4-dinitrobenzene [cytosol] -> HCO3- [extracellular] + prostaglandin F1alpha [cytosol] + S-glutathionyl-2-4-dinitrobenzene [extracellular]
   Genes: SLCO1B1
   Evidence: PMID 14579113, 11076396 Closed in the default model.

1391. MAR06198
   HCO3- [cytosol] + prostaglandin F1alpha [extracellular] + S-glutathionyl-ethacrynic acid [cytosol] -> HCO3- [extracellular] + prostaglandin F1alpha [cytosol] + S-glutathionyl-ethacrynic acid [extracellular]
   Genes: SLCO1B1
   Evidence: PMID 14579113, 11076396 Closed in the default model.

1392. MAR06235
   GSH [cytosol] + HCO3- [cytosol] + prostaglandin F1alpha [extracellular] -> GSH [extracellular] + HCO3- [extracellular] + prostaglandin F1alpha [cytosol]
   Genes: SLCO2A1
   Evidence: PMID 11076394, 11076396, 14579113 Closed in the default model.

1393. MAR06199
   glutathionyl-leukotriene C4 [cytosol] + HCO3- [cytosol] + prostaglandin F2alpha [extracellular] -> glutathionyl-leukotriene C4 [extracellular] + HCO3- [extracellular] + prostaglandin F2alpha [cytosol]
   Genes: SLCO1B1
   Evidence: PMID 14579113, 11076396 Closed in the default model.

1394. MAR06202
   glutathionyl-leukotriene C4 [cytosol] + HCO3- [cytosol] + prostaglandin F2beta [extracellular] -> glutathionyl-leukotriene C4 [extracellular] + HCO3- [extracellular] + prostaglandin F2beta [cytosol]
   Genes: SLCO1B1
   Evidence: PMID 14579113, 11076396 Closed in the default model.

1395. MAR06271
   prostaglandin F2beta [cytosol] -> prostaglandin F2beta [extracellular]
   Genes: SLC22A10
   Evidence: PMID 12883891, 12856180, 11023036, 1554704, 18021224, 4553030, 793184, 8725559, 8781017, 12739169 Closed in the default model.

1396. MAR06203
   HCO3- [cytosol] + prostaglandin F2beta [extracellular] + S-glutathionyl-2-4-dinitrobenzene [cytosol] -> HCO3- [extracellular] + prostaglandin F2beta [cytosol] + S-glutathionyl-2-4-dinitrobenzene [extracellular]
   Genes: SLCO1B1
   Evidence: PMID 14579113, 11076396 Closed in the default model.

1397. MAR06204
   HCO3- [cytosol] + prostaglandin F2beta [extracellular] + S-glutathionyl-ethacrynic acid [cytosol] -> HCO3- [extracellular] + prostaglandin F2beta [cytosol] + S-glutathionyl-ethacrynic acid [extracellular]
   Genes: SLCO1B1
   Evidence: PMID 14579113, 11076396 Closed in the default model.

1398. MAR06237
   GSH [cytosol] + HCO3- [cytosol] + prostaglandin F2beta [extracellular] -> GSH [extracellular] + HCO3- [extracellular] + prostaglandin F2beta [cytosol]
   Genes: SLCO2A1
   Evidence: PMID 11076394, 11076396, 14579113 Closed in the default model.

1399. MAR06205
   glutathionyl-leukotriene C4 [cytosol] + HCO3- [cytosol] + prostaglandin G2 [extracellular] -> glutathionyl-leukotriene C4 [extracellular] + HCO3- [extracellular] + prostaglandin G2 [cytosol]
   Genes: SLCO1B1
   Evidence: PMID 14579113, 11076396 Closed in the default model.

1400. MAR06272
   prostaglandin G2 [cytosol] -> prostaglandin G2 [extracellular]
   Genes: SLC22A10
   Evidence: PMID 12883891, 12856180, 11023036, 1554704, 18021224, 4553030, 793184, 8725559, 8781017, 12739169 Closed in the default model.

1401. MAR06206
   HCO3- [cytosol] + prostaglandin G2 [extracellular] + S-glutathionyl-2-4-dinitrobenzene [cytosol] -> HCO3- [extracellular] + prostaglandin G2 [cytosol] + S-glutathionyl-2-4-dinitrobenzene [extracellular]
   Genes: SLCO1B1
   Evidence: PMID 14579113, 11076396 Closed in the default model.

1402. MAR01306
   prostaglandin G2 [cytosol] -> prostaglandin G2 [endoplasmic reticulum] Closed in the default model.

1403. MAR06207
   HCO3- [cytosol] + prostaglandin G2 [extracellular] + S-glutathionyl-ethacrynic acid [cytosol] -> HCO3- [extracellular] + prostaglandin G2 [cytosol] + S-glutathionyl-ethacrynic acid [extracellular]
   Genes: SLCO1B1
   Evidence: PMID 14579113, 11076396 Closed in the default model.

1404. MAR06238
   GSH [cytosol] + HCO3- [cytosol] + prostaglandin G2 [extracellular] -> GSH [extracellular] + HCO3- [extracellular] + prostaglandin G2 [cytosol]
   Genes: SLCO2A1
   Evidence: PMID 11076394, 11076396, 14579113 Closed in the default model.

1405. MAR06208
   glutathionyl-leukotriene C4 [cytosol] + HCO3- [cytosol] + prostaglandin H2 [extracellular] -> glutathionyl-leukotriene C4 [extracellular] + HCO3- [extracellular] + prostaglandin H2 [cytosol]
   Genes: SLCO1B1
   Evidence: PMID 14579113, 11076396 Closed in the default model.

1406. MAR06273
   prostaglandin H2 [cytosol] -> prostaglandin H2 [extracellular]
   Genes: SLC22A10
   Evidence: PMID 12883891, 12856180, 11023036, 1554704, 18021224, 4553030, 793184, 8725559, 8781017, 12739169 Closed in the default model.

1407. MAR06209
   HCO3- [cytosol] + prostaglandin H2 [extracellular] + S-glutathionyl-2-4-dinitrobenzene [cytosol] -> HCO3- [extracellular] + prostaglandin H2 [cytosol] + S-glutathionyl-2-4-dinitrobenzene [extracellular]
   Genes: SLCO1B1
   Evidence: PMID 14579113, 11076396 Closed in the default model.

1408. MAR01311
   prostaglandin H2 [cytosol] <-> prostaglandin H2 [endoplasmic reticulum]

1409. MAR06210
   HCO3- [cytosol] + prostaglandin H2 [extracellular] + S-glutathionyl-ethacrynic acid [cytosol] -> HCO3- [extracellular] + prostaglandin H2 [cytosol] + S-glutathionyl-ethacrynic acid [extracellular]
   Genes: SLCO1B1
   Evidence: PMID 14579113, 11076396 Closed in the default model.

1410. MAR06239
   GSH [cytosol] + HCO3- [cytosol] + prostaglandin H2 [extracellular] -> GSH [extracellular] + HCO3- [extracellular] + prostaglandin H2 [cytosol]
   Genes: SLCO2A1
   Evidence: PMID 11076394, 11076396, 14579113 Closed in the default model.

1411. MAR08936
   HCO3- [cytosol] + prostaglandin H2 [extracellular] -> HCO3- [extracellular] + prostaglandin H2 [cytosol]
   Genes: SLCO2A1 Closed in the default model.

1412. MAR06211
   glutathionyl-leukotriene C4 [cytosol] + HCO3- [cytosol] + prostaglandin I2 [extracellular] -> glutathionyl-leukotriene C4 [extracellular] + HCO3- [extracellular] + prostaglandin I2 [cytosol]
   Genes: SLCO1B1
   Evidence: PMID 14579113, 11076396 Closed in the default model.

1413. MAR06274
   prostaglandin I2 [cytosol] -> prostaglandin I2 [extracellular]
   Genes: SLC22A10
   Evidence: PMID 12883891, 12856180, 11023036, 1554704, 18021224, 4553030, 793184, 8725559, 8781017, 12739169 Closed in the default model.

1414. MAR06212
   HCO3- [cytosol] + prostaglandin I2 [extracellular] + S-glutathionyl-2-4-dinitrobenzene [cytosol] -> HCO3- [extracellular] + prostaglandin I2 [cytosol] + S-glutathionyl-2-4-dinitrobenzene [extracellular]
   Genes: SLCO1B1
   Evidence: PMID 14579113, 11076396 Closed in the default model.

1415. MAR01309
   prostaglandin I2 [cytosol] -> prostaglandin I2 [endoplasmic reticulum] Closed in the default model.

1416. Formation of Prostaglandin I2
   prostaglandin I2 -> 15-Keto-Prostaglandin F2A  (cytosol)
   Evidence: PMID 21962087 Closed in the default model.

1417. MAR06213
   HCO3- [cytosol] + prostaglandin I2 [extracellular] + S-glutathionyl-ethacrynic acid [cytosol] -> HCO3- [extracellular] + prostaglandin I2 [cytosol] + S-glutathionyl-ethacrynic acid [extracellular]
   Genes: SLCO1B1
   Evidence: PMID 14579113, 11076396 Closed in the default model.

1418. MAR06240
   GSH [cytosol] + HCO3- [cytosol] + prostaglandin I2 [extracellular] -> GSH [extracellular] + HCO3- [extracellular] + prostaglandin I2 [cytosol]
   Genes: SLCO2A1
   Evidence: PMID 11076394, 11076396, 14579113 Closed in the default model.

1419. MAR08937
   HCO3- [cytosol] + prostaglandin I2 [extracellular] -> HCO3- [extracellular] + prostaglandin I2 [cytosol] Closed in the default model.

1420. Resistance-Nodulation-Cell Division (Rnd) Tcdb:2.A.60.1.14
   glutathionyl-leukotriene C4 [cytosol] + HCO3- [cytosol] + Chenodeoxycholate [extracellular] -> glutathionyl-leukotriene C4 [extracellular] + HCO3- [extracellular] + Chenodeoxycholate [cytosol]
   Genes: SLCO1A2
   Evidence: PMID 11076394, 11076396, 14579113 Closed in the default model.

1421. ATP-Binding Cassette (ABC) Tcdb:3.A.1.208.2
   ATP [cytosol] + H2O [cytosol] + Chenodeoxycholate [cytosol] -> ADP [cytosol] + H+ [cytosol] + Pi [cytosol] + Chenodeoxycholate [extracellular]
   Genes: ABCC2
   Evidence: PMID 14716480, 15209530, 15297262 Closed in the default model.

1422. Glycoside-Pentoside-Hexuronide (Gph):Cation Symporter Tcdb:2.A.28.1.1
   2 Na+ [extracellular] + Chenodeoxycholate [extracellular] -> 2 Na+ [cytosol] + Chenodeoxycholate [cytosol]
   Genes: SLC10A1
   Evidence: PMID 11076396, 11819755, 17404808, 6384004

1423. Facilitated Diffusion
   Chenodeoxycholate [cytosol] -> Chenodeoxycholate [endoplasmic reticulum]
   Evidence: PMID 15975683 Closed in the default model.

1424. Formation of Sulfochenodeoxycholate
   PAPS + Chenodeoxycholate -> H+ + PAP + sulfochenodeoxycholate  (cytosol)
   Genes: SULT2A1
   Evidence: PMID 19131563, 16949895 Closed in the default model.

1425. Resistance-Nodulation-Cell Division (Rnd) Tcdb:2.A.60.1.14
   HCO3- [cytosol] + S-glutathionyl-2-4-dinitrobenzene [cytosol] + Chenodeoxycholate [extracellular] -> HCO3- [extracellular] + S-glutathionyl-2-4-dinitrobenzene [extracellular] + Chenodeoxycholate [cytosol]
   Genes: SLCO1A2
   Evidence: PMID 11076394, 11076396, 14579113 Closed in the default model.

1426. Resistance-Nodulation-Cell Division (Rnd) Tcdb:2.A.60.1.14
   HCO3- [cytosol] + S-glutathionyl-ethacrynic acid [cytosol] + Chenodeoxycholate [extracellular] -> HCO3- [extracellular] + S-glutathionyl-ethacrynic acid [extracellular] + Chenodeoxycholate [cytosol]
   Genes: SLCO1A2
   Evidence: PMID 11076394, 11076396, 14579113 Closed in the default model.

1427. Resistance-Nodulation-Cell Division (Rnd) Tcdb:2.A.60.1.5
   glutathionyl-leukotriene C4 [cytosol] + HCO3- [cytosol] + 10-HETE [extracellular] -> 10-HETE [cytosol] + glutathionyl-leukotriene C4 [extracellular] + HCO3- [extracellular]
   Genes: SLCO1B1
   Evidence: PMID 11076396, 14579113 Closed in the default model.

1428. Organic Anion Transporter 5 Utilized Transport
   10-HETE [extracellular] <-> 10-HETE [cytosol]
   Genes: SLC22A10
   Evidence: PMID 11023036, 12739169, 12856180, 12883891, 1554704, 18021224, 4553030, 793184, 8725559, 8781017

1429. Transport of W-Hydroxyl Arachidonic Acid, Active Transport
   10-HETE [cytosol] + ATP [cytosol] + H2O [cytosol] -> ADP [cytosol] + H+ [cytosol] + Pi [cytosol] + 10-HETE [extracellular]
   Evidence: PMID 24653705, 9831619, 5555776, 23104810 Closed in the default model.

1430. Resistance-Nodulation-Cell Division (Rnd) Tcdb:2.A.60.1.5
   HCO3- [cytosol] + S-glutathionyl-2-4-dinitrobenzene [cytosol] + 10-HETE [extracellular] -> 10-HETE [cytosol] + HCO3- [extracellular] + S-glutathionyl-2-4-dinitrobenzene [extracellular]
   Genes: SLCO1B1
   Evidence: PMID 11076396, 14579113 Closed in the default model.

1431. Transport of W-Hydroxyl Arachidonic Acid, Diffusion
   10-HETE [cytosol] -> 10-HETE [extracellular] Closed in the default model.

1432. Resistance-Nodulation-Cell Division (Rnd) Tcdb:2.A.60.1.5
   HCO3- [cytosol] + S-glutathionyl-ethacrynic acid [cytosol] + 10-HETE [extracellular] -> 10-HETE [cytosol] + HCO3- [extracellular] + S-glutathionyl-ethacrynic acid [extracellular]
   Genes: SLCO1B1
   Evidence: PMID 11076396, 14579113 Closed in the default model.

1433. Resistance-Nodulation-Cell Division (Rnd) Tcdb:2.A.60.1.2
   GSH [cytosol] + HCO3- [cytosol] + 10-HETE [extracellular] -> 10-HETE [cytosol] + GSH [extracellular] + HCO3- [extracellular]
   Genes: SLCO2A1
   Evidence: PMID 11076394, 11076396, 14579113 Closed in the default model.

1434. MAR04864
   succinate [cytosol] + sulfite [mitochondria] <-> succinate [mitochondria] + sulfite [cytosol]
   Genes: SLC25A10
   Evidence: PMID 14598172, 10585886, 4424886, 4441366, 5099217, 8329439

1435. MAR04854
   fumarate [cytosol] + succinate [mitochondria] -> fumarate [mitochondria] + succinate [cytosol]
   Genes: SLC25A10
   Evidence: PMID 14598172, 17173541, 18406340, 10585886, 4424886, 4441366, 5099217, 8329439 Closed in the default model.

1436. MAR04862
   Pi [mitochondria] + succinate [cytosol] -> Pi [cytosol] + succinate [mitochondria]
   Genes: SLC25A10
   Evidence: PMID 14598172, 10585886, 4424886, 4441366, 5099217, 8329439 Closed in the default model.

1437. MAR04863
   succinate [cytosol] + sulfate [mitochondria] -> succinate [mitochondria] + sulfate [cytosol]
   Genes: SLC25A10
   Evidence: PMID 14598172, 10585886, 4424886, 4441366, 5099217, 8329439 Closed in the default model.

1438. MAR06987
   succinate [cytosol] <-> succinate [peroxisome]

1439. MAR04867
   malate [cytosol] + sulfate [mitochondria] -> malate [mitochondria] + sulfate [cytosol]
   Genes: SLC25A10
   Evidence: PMID 14598172, 10585886, 4424886, 4441366, 5099217, 8329439 Closed in the default model.

1440. MAR04868
   malate [cytosol] + sulfite [mitochondria] -> malate [mitochondria] + sulfite [cytosol]
   Genes: SLC25A10
   Evidence: PMID 14598172, 10585886, 4424886, 4441366, 5099217, 8329439 Closed in the default model.

1441. Transport of L-Malate
   malate [extracellular] <-> malate [cytosol]

1442. Transport of L-2-Aminoadipate
   L-2-aminoadipate [extracellular] <-> L-2-aminoadipate [cytosol]

1443. MAR04944
   formate [cytosol] -> formate [mitochondria]
   Genes: SLC19A1
   Evidence: PMID 11300510, 16171773, 18288723, 3768436, 911815 Closed in the default model.

1444. MAR08871
   formate [cytosol] <-> formate [nucleus]

1445. MAR04942
   formate [cytosol] <-> formate [endoplasmic reticulum]
   Genes: SLC19A1
   Evidence: PMID 11300510, 16171773, 18288723, 3768436, 911815

1446. MAR06052
   (R)-3-hydroxybutanoate [cytosol] + butyrate [extracellular] -> (R)-3-hydroxybutanoate [extracellular] + butyrate [cytosol]
   Genes: SLC16A8 or SLC16A6 or SLC16A7 or SLC16A3 or SLC16A1 or SLC16A4 or SLC16A5
   Evidence: PMID 12739169 Closed in the default model.

1447. Butyrate Transport by Smct1
   butyrate [extracellular] + Na+ [extracellular] -> butyrate [cytosol] + Na+ [cytosol]
   Genes: SLC5A8 Closed in the default model.

1448. MAR05292
   acetate [cytosol] <-> acetate [mitochondria]
   Genes: SLC16A12 or SLC16A9 or SLC16A13
   Evidence: PMID 11004451, 911815

1449. MAR09679
   acetate [peroxisome] <-> acetate [cytosol]

1450. MAR08496
   acetate [cytosol] <-> acetate [Golgi apparatus]
   Genes: SLC16A12 or SLC16A9 or SLC16A13

1451. Acetate Mitochondrial Transport via Proton Symport, EC 2.1.1.4
   acetate [cytosol] + H+ [cytosol] -> acetate [mitochondria] + H+ [mitochondria]
   Evidence: PMID 10198029, 15755952 Closed in the default model.

1452. Pyruvate Transport by Smct1
   Na+ [extracellular] + pyruvate [extracellular] -> Na+ [cytosol] + pyruvate [cytosol]
   Genes: SLC5A8 Closed in the default model.

1453. MAR05016
   (R)-3-hydroxybutanoate [cytosol] + H+ [cytosol] -> (R)-3-hydroxybutanoate [mitochondria] + H+ [mitochondria]
   Genes: SLC16A1
   Evidence: PMID 12739169, 18305372 Closed in the default model.

1454. MAR05015
   (R)-3-hydroxybutanoate [mitochondria] + H+ [inner mitochondria] -> (R)-3-hydroxybutanoate [cytosol] + H+ [mitochondria]

1455. MAR05442
   ATP [cytosol] + GSH [cytosol] + H2O [cytosol] -> ADP [cytosol] + GSH [extracellular] + H+ [cytosol] + Pi [cytosol]
   Genes: ABCC5 Closed in the default model.

1456. MAR06231
   GSH [cytosol] + HCO3- [cytosol] + prostaglandin D2 [extracellular] -> GSH [extracellular] + HCO3- [extracellular] + prostaglandin D2 [cytosol]
   Genes: SLCO2A1
   Evidence: PMID 11076394, 11076396, 14579113 Closed in the default model.

1457. MAR06236
   GSH [cytosol] + HCO3- [cytosol] + prostaglandin F2alpha [extracellular] -> GSH [extracellular] + HCO3- [extracellular] + prostaglandin F2alpha [cytosol]
   Genes: SLCO2A1
   Evidence: PMID 11076394, 11076396, 14579113 Closed in the default model.

1458. MAR04940
   GSH [cytosol] + Pi [mitochondria] -> GSH [mitochondria] + Pi [cytosol]
   Genes: SLC25A10
   Evidence: PMID 15845418, 16600197, 9639574 Closed in the default model.

1459. MAR09014
   GSH [cytosol] -> GSH [peroxisome]

1460. MAR01035
   GSH [cytosol] <-> GSH [endoplasmic reticulum]

1461. Utilized Transport, EC 1.8.1.9
   GSH [cytosol] -> GSH [extracellular]
   Evidence: PMID 15845416 Closed in the default model.

1462. MAR08660
   cholate [extracellular] + 2 Na+ [extracellular] -> cholate [cytosol] + 2 Na+ [cytosol]
   Genes: SLC10A1 or SLC10A2 Closed in the default model.

1463. MAR01666, EC 6.2.1.7
   cholate [mitochondria] -> cholate [cytosol]
   Genes: SLC27A5 or SLC27A2
   Evidence: PMID 12543708

1464. MAR01679
   5beta-cholestane-3alpha,7alpha-diol [cytosol] -> 5beta-cholestane-3alpha,7alpha-diol [mitochondria]
   Evidence: PMID 12543708 Closed in the default model.

1465. MAR01694, EC 2.3.1.176, 2.3.1.16
   3alpha,7alpha-dihydroxy-5beta-cholestanate [cytosol] -> 3alpha,7alpha-dihydroxy-5beta-cholestanate [mitochondria]
   Genes: ACAA1 or HADHB or MYO5B or ACAA2
   Evidence: PMID 12543708 Closed in the default model.

1466. Lipid, Flip-Flop Intracellular Transport, EC 4.1.1.34
   3alpha,7alpha-dihydroxy-5beta-cholestanate [mitochondria] -> 3alpha,7alpha-dihydroxy-5beta-cholestanate [peroxisome]
   Evidence: PMID 12840657 Closed in the default model.

1467. MAR01695
   3alpha,7alpha-dihydroxy-5beta-cholestanate [cytosol] -> 3alpha,7alpha-dihydroxy-5beta-cholestanate [endoplasmic reticulum]
   Evidence: PMID 12543708 Closed in the default model.

1468. MAR01696
   3alpha,7alpha-dihydroxy-5beta-cholestanate [cytosol] + ATP [cytosol] + H2O [cytosol] -> 3alpha,7alpha-dihydroxy-5beta-cholestanate [peroxisome] + ADP [cytosol] + H+ [cytosol] + Pi [cytosol]
   Genes: ABCD3
   Evidence: PMID 17173541 Closed in the default model.

1469. MAR01701
   25(R)DHCA-CoA [cytosol] <-> 25(R)DHCA-CoA [peroxisome]
   Evidence: PMID 12543708

1470. MAR01702
   25(R)DHCA-CoA [endoplasmic reticulum] + 2 ATP [endoplasmic reticulum] + 2 H2O [endoplasmic reticulum] -> 25(R)DHCA-CoA [peroxisome] + 2 ADP [endoplasmic reticulum] + 2 H+ [endoplasmic reticulum] + 2 Pi [endoplasmic reticulum]
   Evidence: PMID 12543708, 17034878 Closed in the default model.

1471. MAR01717
   chenodeoxycholoyl-CoA [cytosol] <-> chenodeoxycholoyl-CoA [peroxisome]
   Evidence: PMID 10884298, 6469982

1472. MAR01725
   chenodeoxycholoyl-CoA [cytosol] -> chenodeoxycholoyl-CoA [endoplasmic reticulum]
   Evidence: PMID 10884298, 6469982 Closed in the default model.

1473. MAR01744
   5beta-cholestan-3alpha,7alpha,12alpha,24(S)-tetrol [cytosol] -> 5beta-cholestan-3alpha,7alpha,12alpha,24(S)-tetrol [mitochondria]
   Evidence: PMID 12543708 Closed in the default model.

1474. MAR01745
   5beta-cholestan-3alpha,7alpha,24(S)-triol [cytosol] -> 5beta-cholestan-3alpha,7alpha,24(S)-triol [mitochondria]
   Evidence: PMID 12543708 Closed in the default model.

1475. MAR01752
   tetraHCA [mitochondria] -> tetraHCA [cytosol]
   Evidence: PMID 12543708 Closed in the default model.

1476. MAR01753
   3,7,24THCA [mitochondria] -> 3,7,24THCA [cytosol]
   Evidence: PMID 12543708 Closed in the default model.

1477. MAR01758
   25(R)TetraHCA-CoA [cytosol] -> 25(R)TetraHCA-CoA [peroxisome]
   Evidence: PMID 12543708 Closed in the default model.

1478. MAR01759
   3,7,24THCA-CoA [cytosol] -> 3,7,24THCA-CoA [peroxisome]
   Evidence: PMID 12543708 Closed in the default model.

1479. MAR01764
   27-hydroxycholesterol [cytosol] -> 27-hydroxycholesterol [mitochondria] Closed in the default model.

1480. MAR01772
   5beta-cholestane-3alpha,7alpha,12alpha,26-tetrol [cytosol] -> 5beta-cholestane-3alpha,7alpha,12alpha,26-tetrol [mitochondria]
   Evidence: PMID 12543708 Closed in the default model.

1481. MAR01774
   5beta-cholestane-3alpha,7alpha,26-triol [cytosol] -> 5beta-cholestane-3alpha,7alpha,26-triol [mitochondria]
   Evidence: PMID 12543708 Closed in the default model.

1482. MAR01854
   chenodiol [cytosol] -> chenodiol [endoplasmic reticulum]
   Evidence: PMID 15975683 Closed in the default model.

1483. MAR01857
   2 ATP [peroxisome] + 2 H2O [peroxisome] + taurocholate [peroxisome] -> 2 ADP [peroxisome] + 2 H+ [peroxisome] + 2 Pi [peroxisome] + taurocholate [extracellular]
   Evidence: PMID 12663868, 14716480, 15209530, 15297262, 1599411, 17416343, 9068608 Closed in the default model.

1484. MAR01855
   Na+ [extracellular] + taurocholate [extracellular] -> Na+ [cytosol] + taurocholate [cytosol]
   Genes: SLC10A1
   Evidence: PMID 6469982 Closed in the default model.

1485. Bile Acid Intracellular Transport, EC 6.2.1.5
   taurocholate [extracellular] -> taurocholate [cytosol] Closed in the default model.

1486. Bile Acid Transport by ABCa8
   ATP [cytosol] + H2O [cytosol] + taurocholate [extracellular] -> ADP [cytosol] + H+ [cytosol] + Pi [cytosol] + taurocholate [cytosol]
   Genes: ABCA8 Closed in the default model.

1487. MAR01861
   2 ATP [peroxisome] + 2 H2O [peroxisome] + taurochenodeoxycholate [peroxisome] -> 2 ADP [peroxisome] + 2 H+ [peroxisome] + 2 Pi [peroxisome] + taurochenodeoxycholate [extracellular]
   Evidence: PMID 15297262, 17416343 Closed in the default model.

1488. Bile Acid Intracellular Transport, EC 4.2.1.17
   taurochenodeoxycholate [extracellular] <-> taurochenodeoxycholate [cytosol]

1489. Bile Acid Intracellular Transport
   taurochenodeoxycholate [peroxisome] <-> taurochenodeoxycholate [cytosol]

1490. MAR04271, EC 1.6.1.1, 1.6.1.2
   NADH [mitochondria] + NADP+ [mitochondria] + H+ [inner mitochondria] -> H+ [mitochondria] + NAD+ [mitochondria] + NADPH [mitochondria]
   Genes: NNT
   Evidence: PMID 10216162, 12223207 Closed in the default model.

1491. MAR00004
   1-acylglycerol-chylomicron pool [extracellular] -> 1-acylglycerol-chylomicron pool [cytosol] Closed in the default model.